OptFlux repository model iLB1027_lipid: Tyrosine, Tryptophan, and Phenylalanine Metabolism
Organism: an organism that the file does not name
6 reactions and 7 genes.
The model file names no subsystems; reactions are grouped by the subsystem or pathway that their identifiers have in BiGG, VMH, KEGG or MetaCyc, so a group may be only a fragment of its pathway.

1. indole-3-glycerol-phosphate synthase (IGPS_c), EC 4.1.1.48
   H+ + 1-(2-Carboxyphenylamino)-1-deoxy-D-ribulose 5-phosphate ⇌ CO2 + Indoleglycerol phosphate + H2O  (cytoplasm)
   Genes: G_305875

2. tryptophan synthase (indoleglycerol phosphate) (TRPS1_c), EC 4.2.1.20
   Indoleglycerol phosphate + L-Serine → D-Glyceraldehyde 3-phosphate + L-Tryptophan + H2O  (cytoplasm)
   Genes: G_307018

3. Tyrosine transamininase (TYRTA_c), EC 2.6.1.1, 2.6.1.5, 2.6.1.57
   L-Tyrosine + 2-Oxoglutarate ⇌ L-Glutamate + 3-(4-Hydroxyphenyl)pyruvate  (cytoplasm)
   Genes: G_309645

4. tryptophan synthase (serine hydro-lyase) (TRPS2_c), EC 4.2.1.122, 4.2.1.20
   Indole + L-Serine → L-Tryptophan + H2O  (cytoplasm)
   Genes: G_307018

5. 3-dehydroquinate synthase (DHQS_h), EC 4.2.3.4
   2-Dehydro-3-deoxy-D-arabino-heptonate 7-phosphate → 3-Dehydroquinate + Phosphate  (chloroplast)
   Genes: G_300092 or G_304935

6. anthranilate phosphoribosyltransferase (ANPRT_c), EC 2.4.2.18
   Anthranilate + 5-Phospho-alpha-D-ribose 1-diphosphate → Diphosphate + N-(5-Phospho-D-ribosyl)anthranilate  (cytoplasm)
   Genes: G_300387 or G_300429

Genes: G_305875, G_309645, G_307018, G_300092, G_304935, G_300387, G_300429